A KEGG organism pathway
Organism: Cupriavidus sp. P-10 (Prokaryotes > Bacteria > Betaproteobacteria > Cupriavidus)
Projected from a reference pathway through KEGG orthologs, so not all of it need apply to this organism.
Only part of this genome's gene assignments is listed here.

Genes:
* CTP10_R01310: hydroxymethylglutaryl-CoA lyase [K01640; EC 4.1.3.4]
* CTP10_R46990: hydroxymethylglutaryl-CoA lyase [K01640; EC 4.1.3.4]
* CTP10_R37850: catalase [K03781; EC 1.11.1.6]
* CTP10_R77180: catalase [K03781; EC 1.11.1.6]
* sodB (CTP10_R05730): superoxide dismutase, Fe-Mn family [K04564; EC 1.15.1.1]

This pathway is Peroxisome - Cupriavidus sp. P-10.
KEGG pathway cupp04146
Class: Cellular Processes > Transport and catabolism
